# Cardiolipin Biosynthesis CL(a-13:0/i-14:0/16:0/16:0) (PW522678)

Organism: Mus musculus
Category: Metabolic
Propagated by homology from PW396946

## Description
Cardiolipin (CL) is an important component of the inner mitochondrial membrane where it constitutes about 20% of the total lipid composition. It is essential for the optimal function of numerous enzymes that are involved in mitochondrial energy metabolism (Wikipedia). Cardiolipin biosynthesis occurs mainly in the mitochondria, but there also exists an alternative synthesis route for CDP-diacylglycerol that takes place in the endoplasmic reticulum. This second route may supplement this pathway. All membrane-localized enzymes are coloured dark green in the image. First, dihydroxyacetone phosphate (or glycerone phosphate) from glycolysis is used by the cytosolic enzyme glycerol-3-phosphate dehydrogenase [NAD(+)] to synthesize sn-glycerol 3-phosphate. Second, the mitochondrial outer membrane enzyme glycerol-3-phosphate acyltransferase esterifies an acyl-group to the sn-1 position of sn-glycerol 3-phosphate to form 1-acyl-sn-glycerol 3-phosphate (lysophosphatidic acid or LPA). Third, the enzyme 1-acyl-sn-glycerol-3-phosphate acyltransferase converts LPA into phosphatidic acid (PA or 1,2-diacyl-sn-glycerol 3-phosphate) by esterifying an acyl-group to the sn-2 position of the glycerol backbone. PA is then transferred to the inner mitochondrial membrane to continue cardiolipin synthesis. Fourth, magnesium-dependent phosphatidate cytidylyltransferase catalyzes the conversion of PA into CDP-diacylglycerol. Fifth, CDP-diacylglycerol--glycerol-3-phosphate 3-phosphatidyltransferase synthesizes phosphatidylglycerophosphate (PGP). Sixth, phosphatidylglycerophosphatase and protein-tyrosine phosphatase dephosphorylates PGP to form phosphatidylglycerol (PG). Last, cardiolipin synthase catalyzes the synthesis of cardiolipin by transferring a phosphatidyl group from a second CDP-diacylglycerol to PG. It requires a divalent metal cation cofactor.

## Reactions among these elements
1. Dihydroxyacetone phosphate + NADH => Glycerol 3-phosphate + NAD; catalyst: Glycerol-3-phosphate dehydrogenase [NAD(+)], cytoplasmic (Gpd1)
2. Anteisotridecanoyl-CoA + Glycerol 3-phosphate => Coenzyme A + LysoPA(a-13:0/0:0); catalyst: Glycerol-3-phosphate acyltransferase
3. LysoPA(a-13:0/0:0) + Isotetradecanoyl-CoA => PA(a-13:0/i-14:0) + Coenzyme A; catalyst: 1-Acyl-sn-glycerol-3-phosphate acyltransferase epsilon
4. Cytidine triphosphate + PA(a-13:0/i-14:0) => Pyrophosphate + CDP-DG(a-13:0/i-14:0); catalyst: Phosphatidate cytidylyltransferase 2
5. CDP-DG(a-13:0/i-14:0) + Glycerol 3-phosphate => PGP(a-13:0/i-14:0) + Cytidine monophosphate; catalyst: CDP-diacylglycerol--glycerol-3-phosphate 3-phosphatidyltransferase, mitochondrial

## Proteins
Glycerol-3-phosphate dehydrogenase [NAD(+)], cytoplasmic (Gpd1, P13707); Glycerol-3-phosphate dehydrogenase [NAD(+)], cytoplasmic (Gpd1, Q5DTS5); 1-Acyl-sn-glycerol-3-phosphate acyltransferase epsilon (Agpat5, Q9D1E8); 1-acyl-sn-glycerol-3-phosphate acyltransferase epsilon (Agpat5, Q8CGN6); Phosphatidate cytidylyltransferase 2 (Cds2, Q99L43); Phosphatidate cytidylyltransferase 2 (Cds2, Q6NSU1); CDP-diacylglycerol--glycerol-3-phosphate 3-phosphatidyltransferase, mitochondrial (Pgs1, Q8BHF7); CDP-diacylglycerol--glycerol-3-phosphate 3-phosphatidyltransferase, mitochondrial (Pgs1, Q8R4R7); Phosphatidylglycerophosphatase and protein-tyrosine phosphatase 1 (Ptpmt1, Q66GT5); Phosphatidylglycerophosphatase and protein-tyrosine phosphatase 1 (Ptpmt1, Q9D622); Glycerol-3-phosphate acyltransferase; Cardiolipin synthase

## Genes in the diagram
Gpam, Crls1

## Metabolites
Anteisotridecanoyl-CoA; CDP-DG(16:0/16:0); CDP-DG(a-13:0/i-14:0); Coenzyme A; Cytidine monophosphate; Cytidine triphosphate; Dihydroxyacetone phosphate; Glycerol 3-phosphate; Hydrogen Ion; Isotetradecanoyl-CoA; LysoPA(a-13:0/0:0); NAD; NADH; PA(a-13:0/i-14:0); PG(16:0/16:0); PGP(a-13:0/i-14:0); Phosphate; Pyrophosphate; Water